GCF_964243945.1 (pascalaldo/bigg_models_data): Arginine and proline metabolism
Organism: an organism or community that the file does not name
19 reactions and 18 genes.
The model file names no subsystems; reactions are grouped by the subsystem or pathway that their identifiers have in BiGG, VMH, KEGG or MetaCyc, so a group may be only a fragment of its pathway.

reaction | equation | compartment | EC | gene rule | PMID
ACODA: Acetylornithine deacetylase | N2-Acetyl-L-ornithine + H2O -> Acetate + Ornithine | cytosol | 3.5.1.14, 3.5.1.16 | CLOINNGCF_964243945_08895 | -
OCBT: Ornithine carbamoyltransferase | Carbamoyl phosphate + Ornithine <-> L-Citrulline + H+ + Phosphate | cytosol | 2.1.3.3 | CLOINNGCF_964243945_20085 | -
ARGSS: Argininosuccinate synthase | L-Aspartate + ATP + L-Citrulline -> AMP + N(omega)-(L-Arginino)succinate + H+ + Diphosphate | cytosol | 6.3.4.5 | CLOINNGCF_964243945_20055 | -
ARGSL: Argininosuccinate lyase | N(omega)-(L-Arginino)succinate <-> L-Arginine + Fumarate | cytosol | 4.3.2.1 | CLOINNGCF_964243945_20060 | -
ACOTA: Acetylornithine transaminase | N2-Acetyl-L-ornithine + 2-Oxoglutarate <-> N-Acetyl-L-glutamate 5-semialdehyde + L-Glutamate | cytosol | 2.6.1.11 | CLOINNGCF_964243945_20080 | -
AGPR: N-acetyl-g-glutamyl-phosphate reductase | N-Acetyl-L-glutamate 5-semialdehyde + NADP+ + Phosphate <-> N-Acetyl-L-glutamyl 5-phosphate + H+ + NADPH | cytosol | 1.2.1.38 | CLOINNGCF_964243945_20065 | -
ACGS: N-acetylglutamate synthase | Acetyl-CoA + L-Glutamate -> N-Acetyl-L-glutamate + CoA + H+ | cytosol | 2.3.1.1 | CLOINNGCF_964243945_20070 | -
ACGK: Acetylglutamate kinase | N-Acetyl-L-glutamate + ATP -> N-Acetyl-L-glutamyl 5-phosphate + ADP | cytosol | 2.7.2.8 | CLOINNGCF_964243945_20075 | -
GLU5K: Glutamate 5-kinase | ATP + L-Glutamate -> ADP + L-Glutamate 5-phosphate | cytosol | 2.7.2.11 | CLOINNGCF_964243945_15405 | -
G5SD: Glutamate-5-semialdehyde dehydrogenase | L-Glutamate 5-phosphate + H+ + NADPH -> L-Glutamate 5-semialdehyde + NADP+ + Phosphate | cytosol | 1.2.1.41 | CLOINNGCF_964243945_15410 | -
G5SADs: L-glutamate 5-semialdehyde dehydratase (spontaneous) | L-Glutamate 5-semialdehyde -> 1-Pyrroline-5-carboxylate + H2O + H+ | cytosol | - | none (spontaneous) | -
P5CR: Pyrroline-5-carboxylate reductase | 1-Pyrroline-5-carboxylate + 2 H+ + NADPH -> NADP+ + L-Proline | cytosol | 1.5.1.2 | CLOINNGCF_964243945_15365 or CLOINNGCF_964243945_16775 | -
P5CRx: Pyrroline-5-carboxylate reductase(nadh) | 1-Pyrroline-5-carboxylate + 2 H+ + NADH -> NAD+ + L-Proline | cytosol | 1.5.1.2, 1.5.99.8 | CLOINNGCF_964243945_15365 or CLOINNGCF_964243945_16775 | -
AMPTASEPG: Aminopeptidase (pro-gly) | H2O + L-Prolinylglycine -> Glycine + L-Proline | cytosol | - | CLOINNGCF_964243945_18660 | -
CBPS: Carbamoyl-phosphate synthase (glutamine-hydrolysing) | 2 ATP + L-Glutamine + H2O + Bicarbonate -> 2 ADP + Carbamoyl phosphate + L-Glutamate + 2 H+ + Phosphate | cytosol | 6.3.5.5 | CLOINNGCF_964243945_20050 or CLOINNGCF_964243945_21580 or (CLOINNGCF_964243945_11590 and CLOINNGCF_964243945_11595) | -
PTRCTA: Putrescine Transaminase | 2-Oxoglutarate + Putrescine -> 4-Aminobutanal + L-Glutamate | cytosol | 2.6.1.29, 2.6.1.82 | - | -
ABUTD: Aminobutyraldehyde dehydrogenase | 4-Aminobutanal + H2O + NAD+ -> 4-Aminobutanoate + 2 H+ + NADH | cytosol | 1.2.1.-, 1.2.1.19, 1.2.1.3 | CLOINNGCF_964243945_14345 | -
HPROb: L hydroxyproline reductase  NADP | L 1 Pyrroline 3 hydroxy 5 carboxylate + 2 H+ + NADPH <-> Trans 4 Hydroxy L proline + NADP+ | cytosol | 1.5.1.12, 1.5.1.2 | CLOINNGCF_964243945_16775 | -
HPROx: Trans-4-Hydroxy-L-proline:NAD+ 5-oxidoreductase Arginine and proline metabolism EC:1.5.1.2 | Trans 4 Hydroxy L proline + NAD+ <-> L 1 Pyrroline 3 hydroxy 5 carboxylate + 2 H+ + NADH | cytosol | 1.5.1.12, 1.5.1.2 | CLOINNGCF_964243945_16775 | -

Genes: CLOINNGCF_964243945_14345, CLOINNGCF_964243945_20075, CLOINNGCF_964243945_20070, CLOINNGCF_964243945_08895, CLOINNGCF_964243945_20080, CLOINNGCF_964243945_20065, CLOINNGCF_964243945_18660, CLOINNGCF_964243945_20060, CLOINNGCF_964243945_20055, CLOINNGCF_964243945_20050, CLOINNGCF_964243945_21580, CLOINNGCF_964243945_11590, CLOINNGCF_964243945_11595, CLOINNGCF_964243945_15410, CLOINNGCF_964243945_15405, CLOINNGCF_964243945_16775, CLOINNGCF_964243945_20085, CLOINNGCF_964243945_15365